A KEGG organism pathway
Organism: Halopseudomonas maritima (Prokaryotes > Bacteria > other Gammaproteobacteria > Halopseudomonas) (part 4 of 7)
Genes are placed on KEGG's reference pathway by orthology. The organism may not use every step.

[Reaction sequence 56]
9. D-Fructose 6-phosphate <=> alpha-D-Glucose 6-phosphate. alpha-D-Glucose 6-phosphate <=> D-Fructose 6-phosphate (R13199, EC 5.3.1.9). Catalysed by glucose-6-phosphate isomerase: pgi (HV822_02490).
10. alpha-D-Glucose 6-phosphate <=> beta-D-Glucose 6-phosphate (R02739, EC 5.3.1.9). Catalysed by glucose-6-phosphate isomerase: pgi.

[Reaction sequence 57 (genes listed for only part of it)]
1. CO2 + D-Ribulose 1,5-bisphosphate <=> 3-Phospho-D-glycerate. Reaction R00024. No gene is listed for this step.
2. 3-Phospho-D-glycerate <=> 3-Phospho-D-glyceroyl phosphate. Reaction R01512 (HV822_11320), as in step 3 of reaction sequence 21.
3. 3-Phospho-D-glyceroyl phosphate <=> D-Glyceraldehyde 3-phosphate. Reaction R01061 (HV822_16025), as in step 2 of reaction sequence 21.
4. D-Glyceraldehyde 3-phosphate <=> Glycerone phosphate. Reaction R01015 (tpiA), as in step 1 of reaction sequence 21.
5. D-Glyceraldehyde 3-phosphate + Glycerone phosphate <=> D-Fructose 1,6-bisphosphate. D-Fructose 1,6-bisphosphate <=> Glycerone phosphate + D-Glyceraldehyde 3-phosphate (R01068, EC 4.1.2.13). Catalysed by fructose-bisphosphate aldolase, class II: fba (HV822_11325).
6. D-Fructose 1,6-bisphosphate <=> D-Fructose 6-phosphate. Reaction R00762. No gene is listed for this step.
7. D-Fructose 6-phosphate + D-Glyceraldehyde 3-phosphate <=> D-Erythrose 4-phosphate + D-Xylulose 5-phosphate. Reaction R01067 (tkt), as in step 1 of reaction sequence 29.
8. D-Erythrose 4-phosphate + Glycerone phosphate <=> Sedoheptulose 1,7-bisphosphate. Sedoheptulose 1,7-bisphosphate <=> Glycerone phosphate + D-Erythrose 4-phosphate (R01829, EC 4.1.2.13). Catalysed by fructose-bisphosphate aldolase, class II: fba.
9. From the product of step 7: D-Erythrose 4-phosphate + D-Fructose 6-phosphate <=> Sedoheptulose 7-phosphate + D-Glyceraldehyde 3-phosphate. Reaction R08575 (tal), as in step 2 of reaction sequence 29.
10. From the product of step 8: Sedoheptulose 1,7-bisphosphate <=> Sedoheptulose 7-phosphate. Reaction R01845. No gene is listed for this step.
11. Sedoheptulose 7-phosphate + D-Glyceraldehyde 3-phosphate <=> D-Ribose 5-phosphate + D-Xylulose 5-phosphate. Reaction R01641 (tkt), as in step 3 of reaction sequence 29.
12. D-Ribose 5-phosphate <=> D-Ribulose 5-phosphate. Reaction R01056 (rpiA), as in step 5 of reaction sequence 29.
13. From the product of step 11: D-Xylulose 5-phosphate <=> D-Ribulose 5-phosphate. Reaction R01529 (rpe), as in step 4 of reaction sequence 29.
14. D-Ribulose 5-phosphate <=> D-Ribulose 1,5-bisphosphate. Reaction R01523. No gene is listed for this step.

[Reaction sequence 58 (genes listed for only part of it)]
1. UDP-N-acetyl-alpha-D-glucosamine <=> UDP-3-O-(3-hydroxytetradecanoyl)-N-acetylglucosamine. (3R)-3-Hydroxytetradecanoyl-[acyl-carrier protein] + UDP-N-acetyl-alpha-D-glucosamine <=> Acyl-carrier protein + UDP-3-O-(3-hydroxytetradecanoyl)-N-acetylglucosamine (R04567, EC 2.3.1.129). Catalysed by UDP-N-acetylglucosamine acyltransferase: lpxA (HV822_13570).
2. UDP-3-O-(3-hydroxytetradecanoyl)-N-acetylglucosamine <=> UDP-3-O-(3-hydroxytetradecanoyl)-D-glucosamine. UDP-3-O-(3-hydroxytetradecanoyl)-N-acetylglucosamine + H2O <=> UDP-3-O-(3-hydroxytetradecanoyl)-D-glucosamine + Acetate (R04587, EC 3.5.1.108). Catalysed by UDP-3-O-[3-hydroxymyristoyl] N-acetylglucosamine deacetylase: lpxC (HV822_04715).
3. UDP-3-O-(3-hydroxytetradecanoyl)-D-glucosamine <=> UDP-2,3-bis(3-hydroxytetradecanoyl)glucosamine. UDP-3-O-(3-hydroxytetradecanoyl)-D-glucosamine + (3R)-3-Hydroxytetradecanoyl-[acyl-carrier protein] <=> UDP-2,3-bis(3-hydroxytetradecanoyl)glucosamine + Acyl-carrier protein (R04550, EC 2.3.1.191). Catalysed by UDP-3-O-[3-hydroxymyristoyl] glucosamine N-acyltransferase: lpxD (HV822_13560).
4. UDP-2,3-bis(3-hydroxytetradecanoyl)glucosamine <=> Lipid X. UDP-2,3-bis(3-hydroxytetradecanoyl)glucosamine + H2O <=> UMP + Lipid X (R04549, EC 3.6.1.54). Catalysed by UDP-2,3-diacylglucosamine hydrolase: HV822_17085.
5. UDP-2,3-bis(3-hydroxytetradecanoyl)glucosamine + Lipid X <=> Lipid A disaccharide. UDP-2,3-bis(3-hydroxytetradecanoyl)glucosamine + Lipid X <=> UDP + Lipid A disaccharide (R04606, EC 2.4.1.182). Catalysed by lipid-A-disaccharide synthase: lpxB (HV822_13575).
6. Lipid A disaccharide <=> 2,3,2'3'-Tetrakis(3-hydroxytetradecanoyl)-D-glucosaminyl-1,6-beta-D-glucosamine 1,4'-bisphosphate. ATP + Lipid A disaccharide <=> ADP + 2,3,2'3'-Tetrakis(3-hydroxytetradecanoyl)-D-glucosaminyl-1,6-beta-D-glucosamine 1,4'-bisphosphate (R04657, EC 2.7.1.130). Catalysed by tetraacyldisaccharide 4'-kinase: lpxK (HV822_16125).
7. 2,3,2'3'-Tetrakis(3-hydroxytetradecanoyl)-D-glucosaminyl-1,6-beta-D-glucosamine 1,4'-bisphosphate <=> 3-Deoxy-D-manno-octulosonyl-lipid IV(A). 2,3,2'3'-Tetrakis(3-hydroxytetradecanoyl)-D-glucosaminyl-1,6-beta-D-glucosamine 1,4'-bisphosphate + CMP-3-deoxy-D-manno-octulosonate <=> 3-Deoxy-D-manno-octulosonyl-lipid IV(A) + CMP (R04658, EC 2.4.99.12). Catalysed by 3-deoxy-D-manno-octulosonic-acid transferase: waaA (HV822_13780).
8. 3-Deoxy-D-manno-octulosonyl-lipid IV(A) <=> KDO2-lipid IVA. 3-Deoxy-D-manno-octulosonyl-lipid IV(A) + CMP-3-deoxy-D-manno-octulosonate <=> KDO2-lipid IVA + CMP (R05074, EC 2.4.99.13). Catalysed by 3-deoxy-D-manno-octulosonic-acid transferase: waaA.
9. KDO2-lipid IVA <=> Lauroyl-KDO2-lipid IV(A). Dodecanoyl-[acyl-carrier protein] + KDO2-lipid IVA <=> Lauroyl-KDO2-lipid IV(A) + Acyl-carrier protein (R05146, EC 2.3.1.241). Catalysed by Kdo2-lipid IVA lauroyltransferase/acyltransferase: HV822_08485.
10. Lauroyl-KDO2-lipid IV(A) <=> KDO2-lipid A. Reaction R05075. No gene is listed for this step.

[Reaction sequence 59 (genes listed for only part of it)]
1. Acetyl-CoA <=> Pyruvate. Reaction R01196 or R10866. No gene is listed for this step.
2. Pyruvate <=> Phosphoenolpyruvate. ATP + Pyruvate + H2O <=> AMP + Phosphoenolpyruvate + Orthophosphate (R00199, EC 2.7.9.2). Catalysed by pyruvate, water dikinase: ppsA (HV822_17255).
3. Phosphoenolpyruvate <=> Oxaloacetate. Orthophosphate + Oxaloacetate <=> H2O + Phosphoenolpyruvate + CO2 (R00345, EC 4.1.1.31). Catalysed by phosphoenolpyruvate carboxylase: ppc (HV822_13390).
- Alternative to steps 2-3: Pyruvate <=> Oxaloacetate. ATP + Pyruvate + HCO3- <=> ADP + Orthophosphate + Oxaloacetate (R00344, EC 6.4.1.1). Catalysed by pyruvate carboxylase subunit A: HV822_08765; pyruvate carboxylase subunit B: oadA (HV822_08760).
4. Oxaloacetate <=> (S)-Malate. Reaction R00342. No gene is listed for this step.
5. (S)-Malate <=> Fumarate. Reaction R01082 (HV822_15020, HV822_04915), as in step 9 of reaction sequence 5.
6. Fumarate <=> Succinate. Reaction R02164 (sdhA, HV822_00735, sdhC, sdhD), as in step 8 of reaction sequence 5.
7. Succinate <=> Succinyl-CoA. Reaction R00405 (sucD, sucC), as in step 7 of reaction sequence 5.
8. Succinyl-CoA <=> 2-Oxoglutarate. Reaction R01197. No gene is listed for this step.
9. 2-Oxoglutarate <=> Isocitrate. Reaction R00267 (icd), as in step 3 of reaction sequence 5.
10. Isocitrate <=> cis-Aconitate. Reaction R01900 (acnB, acnA), as in step 2 of reaction sequence 5.
11. cis-Aconitate <=> Citrate. Reaction R01325 (acnB, acnA), as in step 2 of reaction sequence 5.
12. Citrate <=> (3S)-Citryl-CoA. Reaction R01322. No gene is listed for this step.
13. (3S)-Citryl-CoA <=> Oxaloacetate + Acetyl-CoA. Reaction R00354. No gene is listed for this step.

[Reaction sequence 60 (genes listed for only part of it)]
1. L-Aspartate <=> 4-Phospho-L-aspartate. Reaction R00480 (HV822_03065, HV822_14805), as in step 1 of reaction sequence 9.
2. 4-Phospho-L-aspartate <=> L-Aspartate 4-semialdehyde. Reaction R02291 (asd), as in step 2 of reaction sequence 9.
3. L-Aspartate 4-semialdehyde <=> L-Homoserine. Reaction R01773 (HV822_13035), as in step 3 of reaction sequence 22. Alternatively: Reaction R01775 (HV822_13035), as in step 3 of reaction sequence 22.
4. L-Homoserine <=> O-Succinyl-L-homoserine. Succinyl-CoA + L-Homoserine <=> CoA + O-Succinyl-L-homoserine (R01777, EC 2.3.1.46). Catalysed by homoserine O-acetyltransferase/O-succinyltransferase: HV822_09635.
5. O-Succinyl-L-homoserine <=> L-Cystathionine. Reaction R03260. No gene is listed for this step.
6. From the product of step 3: L-Homoserine <=> O-Phospho-L-homoserine. Reaction R01771 (thrH, HV822_07640), as in step 4 of reaction sequence 22.
7. O-Phospho-L-homoserine <=> L-Cystathionine. Reaction R13363. No gene is listed for this step.
8. L-Cystathionine <=> L-Homocysteine. Reaction R01286. No gene is listed for this step.
9. L-Homocysteine <=> L-Methionine. 5-Methyltetrahydrofolate + L-Homocysteine <=> Tetrahydrofolate + L-Methionine (R00946, EC 2.1.1.13). Catalysed by 5-methyltetrahydrofolate--homocysteine methyltransferase: metH (HV822_15920). Alternatively: 5-Methyltetrahydropteroyltri-L-glutamate + L-Homocysteine <=> Tetrahydropteroyltri-L-glutamate + L-Methionine (R04405, EC 2.1.1.14). Catalysed by 5-methyltetrahydropteroyltriglutamate--homocysteine methyltransferase: HV822_01985, metE (HV822_04910).

[Reaction sequence 61 (genes listed for only part of it)]
1. D-Glyceraldehyde 3-phosphate + Pyruvate <=> 1-Deoxy-D-xylulose 5-phosphate. Pyruvate + D-Glyceraldehyde 3-phosphate <=> 1-Deoxy-D-xylulose 5-phosphate + CO2 (R05636, EC 2.2.1.7). Catalysed by 1-deoxy-D-xylulose-5-phosphate synthase: dxs (HV822_06695).
2. 1-Deoxy-D-xylulose 5-phosphate <=> 2-C-Methyl-D-erythritol 4-phosphate. 2-C-Methyl-D-erythritol 4-phosphate + NADP+ <=> 1-Deoxy-D-xylulose 5-phosphate + NADPH + H+ (R05688, EC 1.1.1.267). Catalysed by 1-deoxy-D-xylulose-5-phosphate reductoisomerase: ispC (HV822_13540).
3. 2-C-Methyl-D-erythritol 4-phosphate <=> 4-(Cytidine 5'-diphospho)-2-C-methyl-D-erythritol. 2-C-Methyl-D-erythritol 4-phosphate + CTP <=> 4-(Cytidine 5'-diphospho)-2-C-methyl-D-erythritol + Diphosphate (R05633, EC 2.7.7.60). Catalysed by 2-C-methyl-D-erythritol 4-phosphate cytidylyltransferase: ispD (HV822_13620).
4. 4-(Cytidine 5'-diphospho)-2-C-methyl-D-erythritol <=> 2-Phospho-4-(cytidine 5'-diphospho)-2-C-methyl-D-erythritol. 4-(Cytidine 5'-diphospho)-2-C-methyl-D-erythritol + ATP <=> 2-Phospho-4-(cytidine 5'-diphospho)-2-C-methyl-D-erythritol + ADP (R05634, EC 2.7.1.148). Catalysed by 4-diphosphocytidyl-2-C-methyl-D-erythritol kinase: ispE (HV822_12185).
5. 2-Phospho-4-(cytidine 5'-diphospho)-2-C-methyl-D-erythritol <=> 2-C-Methyl-D-erythritol 2,4-cyclodiphosphate. 2-Phospho-4-(cytidine 5'-diphospho)-2-C-methyl-D-erythritol <=> 2-C-Methyl-D-erythritol 2,4-cyclodiphosphate + CMP (R05637, EC 4.6.1.12). Catalysed by 2-C-methyl-D-erythritol 2,4-cyclodiphosphate synthase: ispF (HV822_14900).
6. 2-C-Methyl-D-erythritol 2,4-cyclodiphosphate <=> 1-Hydroxy-2-methyl-2-butenyl 4-diphosphate. 2-C-Methyl-D-erythritol 2,4-cyclodiphosphate + 2 Reduced ferredoxin <=> 1-Hydroxy-2-methyl-2-butenyl 4-diphosphate + H2O + 2 Oxidized ferredoxin (R08689, EC 1.17.7.1). Catalysed by (E)-4-hydroxy-3-methylbut-2-enyl-diphosphate synthase: ispG (HV822_05070). Alternatively: 1-Hydroxy-2-methyl-2-butenyl 4-diphosphate + H2O + Oxidized flavodoxin <=> 2-C-Methyl-D-erythritol 2,4-cyclodiphosphate + Reduced flavodoxin (R10859, EC 1.17.7.3). Catalysed by (E)-4-hydroxy-3-methylbut-2-enyl-diphosphate synthase: ispG.
7. 1-Hydroxy-2-methyl-2-butenyl 4-diphosphate <=> Isopentenyl diphosphate. 1-Hydroxy-2-methyl-2-butenyl 4-diphosphate + 2 Reduced ferredoxin + 2 H+ <=> Isopentenyl diphosphate + 2 Oxidized ferredoxin + H2O (R05884, EC 1.17.7.4). Catalysed by 4-hydroxy-3-methylbut-2-en-1-yl diphosphate reductase: ispH (HV822_04585).
8. Isopentenyl diphosphate <=> Dimethylallyl diphosphate. Reaction R01123. No gene is listed for this step.

[Reaction sequence 62 (genes listed for only part of it)]
1. Catechol <=> 2-Hydroxymuconate semialdehyde. Reaction R00816. No gene is listed for this step.
2. 2-Hydroxymuconate semialdehyde <=> 2-Hydroxymuconate. Reaction R02762. No gene is listed for this step.
3. 2-Hydroxymuconate <=> gamma-Oxalocrotonate (R03966, EC 5.3.2.6). Catalysed by 4-oxalocrotonate tautomerase: HV822_12875.
4. gamma-Oxalocrotonate <=> 2-Hydroxy-2,4-pentadienoate. Reaction R02602. No gene is listed for this step.
5. 2-Hydroxy-2,4-pentadienoate <=> 4-Hydroxy-2-oxopentanoate. 2-Hydroxy-2,4-pentadienoate + H2O <=> 4-Hydroxy-2-oxopentanoate (R02601, EC 4.2.1.80). Catalysed by 2-oxopent-4-enoate/cis-2-oxohex-4-enoate hydratase: HV822_17975.
6. 4-Hydroxy-2-oxopentanoate <=> Pyruvate + Acetaldehyde. Acetaldehyde + Pyruvate <=> 4-Hydroxy-2-oxopentanoate (R00750, EC 4.1.3.39). Catalysed by 4-hydroxy-2-oxovalerate/4-hydroxy-2-oxohexanoate aldolase: dmpG (HV822_17985).
7. Acetaldehyde <=> Acetyl-CoA. Acetaldehyde + CoA + NAD+ <=> Acetyl-CoA + NADH + H+ (R00228, EC 1.2.1.10). Catalysed by acetaldehyde/propanal dehydrogenase: HV822_17980.
8. New starting compound: 4-Methylcatechol <=> 2-Hydroxy-5-methyl-cis,cis-muconic semialdehyde. Reaction R05295. No gene is listed for this step.
9. 2-Hydroxy-5-methyl-cis,cis-muconic semialdehyde <=> 2-Hydroxy-5-methyl-cis,cis-muconate. Reaction R05353. No gene is listed for this step.
10. 2-Hydroxy-5-methyl-cis,cis-muconate <=> 2-Oxo-5-methyl-cis-muconate (R05389, EC 5.3.2.6). Catalysed by 4-oxalocrotonate tautomerase: HV822_12875.
11. 2-Oxo-5-methyl-cis-muconate <=> 2-Hydroxy-cis-hex-2,4-dienoate. Reaction R05374. No gene is listed for this step.
12. 2-Hydroxy-cis-hex-2,4-dienoate <=> 4-Hydroxy-2-oxohexanoic acid. 2-Hydroxy-cis-hex-2,4-dienoate + H2O <=> 4-Hydroxy-2-oxohexanoic acid (R05864, EC 4.2.1.132). Catalysed by 2-oxopent-4-enoate/cis-2-oxohex-4-enoate hydratase: HV822_17975.
13. 4-Hydroxy-2-oxohexanoic acid <=> Pyruvate + Propanal. Propanal + Pyruvate <=> 4-Hydroxy-2-oxohexanoic acid (R05298, EC 4.1.3.43). Catalysed by 4-hydroxy-2-oxovalerate/4-hydroxy-2-oxohexanoate aldolase: dmpG.
14. Propanal <=> Propanoyl-CoA. Propanal + NAD+ + CoA <=> Propanoyl-CoA + NADH + H+ (R09097, EC 1.2.1.87). Catalysed by acetaldehyde/propanal dehydrogenase: HV822_17980.

[Reaction sequence 63 (genes listed for only part of it)]
1. L-Lysine <=> 5-Aminopentanamide. Reaction R00449. No gene is listed for this step.
2. 5-Aminopentanamide <=> 5-Aminopentanoate. Reaction R02273. No gene is listed for this step.
3. 5-Aminopentanoate <=> 5-Oxopentanoate. 5-Aminopentanoate + 2-Oxoglutarate <=> 5-Oxopentanoate + L-Glutamate (R02274, EC 2.6.1.48). Catalysed by 5-aminovalerate/4-aminobutyrate aminotransferase: gabT (HV822_10180).
4. 5-Oxopentanoate <=> Glutarate. 5-Oxopentanoate + NAD+ + H2O <=> Glutarate + NADH + H+ (R02401, EC 1.2.1.20). Catalysed by succinate-semialdehyde dehydrogenase / glutarate-semialdehyde dehydrogenase: gabD (HV822_10175), HV822_13125.
5. Glutarate + 2-Oxoglutarate <=> (S)-2-Hydroxyglutarate + Succinate. Reaction R12216. No gene is listed for this step.
6. (S)-2-Hydroxyglutarate <=> 2-Oxoglutarate. Reaction R12217. No gene is listed for this step.
7. From the product of step 4: Glutarate <=> Glutaryl-CoA. Glutarate + Succinyl-CoA <=> Glutaryl-CoA + Succinate (R13035, EC 2.8.3.-). Catalysed by glutaryl-CoA transferase: HV822_11225.
8. Glutaryl-CoA <=> Crotonoyl-CoA. Glutaryl-CoA + Electron-transferring flavoprotein <=> Crotonoyl-CoA + Reduced electron-transferring flavoprotein + CO2 (R02488, EC 1.3.8.6). Catalysed by glutaryl-CoA dehydrogenase: HV822_11220.
9. Crotonoyl-CoA <=> (S)-3-Hydroxybutanoyl-CoA. Reaction R03026 (HV822_17915, fadB), as in step 26 of reaction sequence 2.
10. (S)-3-Hydroxybutanoyl-CoA <=> Acetoacetyl-CoA. Reaction R01975 (fadB, HV822_09395), as in step 27 of reaction sequence 2.
11. Acetoacetyl-CoA <=> Acetyl-CoA. Reaction R00238 (HV822_05260, HV822_11745, HV822_15420, HV822_17670, HV822_17700, HV822_03095, HV822_07835, fadA), as in step 28 of reaction sequence 2.

[Reaction sequence 64 (genes listed for only part of it)]
1. Sulfur-carrier protein <=> Adenylyl-[sulfur-carrier protein]. Reaction R07459. No gene is listed for this step.
2. Adenylyl-[sulfur-carrier protein] <=> Thiocarboxy-[sulfur-carrier protein]. [Enzyme]-S-sulfanylcysteine + Adenylyl-[sulfur-carrier protein] + Reduced acceptor <=> AMP + Thiocarboxy-[sulfur-carrier protein] + [Enzyme]-cysteine + Acceptor (R07461, EC 2.8.1.4). Catalysed by tRNA uracil 4-sulfurtransferase: thiI (HV822_09820).
3. New starting compound: Glycine <=> Iminoglycine. Glycine + Oxygen <=> Iminoglycine + Hydrogen peroxide (R07463, EC 1.4.3.19). Catalysed by glycine oxidase: thiO (HV822_04395).
4. 1-Deoxy-D-xylulose 5-phosphate + Iminoglycine + Thiocarboxy-[sulfur-carrier protein] <=> 2-[(2R,5Z)-2-Carboxy-4-methylthiazol-5(2H)-ylidene]ethyl phosphate. 1-Deoxy-D-xylulose 5-phosphate + Iminoglycine + Thiocarboxy-[sulfur-carrier protein] <=> 2-[(2R,5Z)-2-Carboxy-4-methylthiazol-5(2H)-ylidene]ethyl phosphate + Sulfur-carrier protein + 2 H2O (R10247, EC 2.8.1.10). Catalysed by thiazole synthase: HV822_09570.
5. 2-[(2R,5Z)-2-Carboxy-4-methylthiazol-5(2H)-ylidene]ethyl phosphate <=> 2-(2-Carboxy-4-methylthiazol-5-yl)ethyl phosphate. Reaction R09977. No gene is listed for this step.
6. New starting compound: Aminoimidazole ribotide <=> 4-Amino-2-methyl-5-(phosphooxymethyl)pyrimidine. Aminoimidazole ribotide + S-Adenosyl-L-methionine <=> 4-Amino-2-methyl-5-(phosphooxymethyl)pyrimidine + 5'-Deoxyadenosine + L-Methionine + Formate + CO (R03472, EC 4.1.99.17). Catalysed by phosphomethylpyrimidine synthase: thiC (HV822_13790).
7. 4-Amino-2-methyl-5-(phosphooxymethyl)pyrimidine <=> 4-Amino-5-hydroxymethyl-2-methylpyrimidine diphosphate. ATP + 4-Amino-2-methyl-5-(phosphooxymethyl)pyrimidine <=> ADP + 4-Amino-5-hydroxymethyl-2-methylpyrimidine diphosphate (R04509, EC 2.7.4.7). Catalysed by hydroxymethylpyrimidine/phosphomethylpyrimidine kinase: HV822_14290.
8. 4-Amino-5-hydroxymethyl-2-methylpyrimidine diphosphate + 2-(2-Carboxy-4-methylthiazol-5-yl)ethyl phosphate <=> Thiamin monophosphate. 4-Amino-5-hydroxymethyl-2-methylpyrimidine diphosphate + 2-(2-Carboxy-4-methylthiazol-5-yl)ethyl phosphate <=> Thiamin monophosphate + Diphosphate + CO2 (R10712, EC 2.5.1.3). Catalysed by thiamine-phosphate pyrophosphorylase: thiE (HV822_14285).
9. Thiamin monophosphate <=> Thiamin diphosphate. ATP + Thiamin monophosphate <=> ADP + Thiamin diphosphate (R00617, EC 2.7.4.16). Catalysed by thiamine-monophosphate kinase: thiL (HV822_06760).

[Reaction sequence 65]
1. L-Glutamine <=> Carbamoyl phosphate. 2 ATP + L-Glutamine + HCO3- + H2O <=> 2 ADP + Orthophosphate + L-Glutamate + Carbamoyl phosphate (R00575, EC 6.3.5.5). Catalysed by carbamoyl-phosphate synthase large subunit: carB (HV822_11535); carbamoyl-phosphate synthase small subunit: carA (HV822_11530).
2. Carbamoyl phosphate <=> N-Carbamoyl-L-aspartate. Carbamoyl phosphate + L-Aspartate <=> Orthophosphate + N-Carbamoyl-L-aspartate (R01397, EC 2.1.3.2). Catalysed by aspartate carbamoyltransferase catalytic subunit: HV822_09690.
3. N-Carbamoyl-L-aspartate <=> (S)-Dihydroorotate. (S)-Dihydroorotate + H2O <=> N-Carbamoyl-L-aspartate (R01993, EC 3.5.2.3). Catalysed by dihydroorotase: pyrC (HV822_00580), HV822_09685.
4. (S)-Dihydroorotate <=> Orotate. (S)-Dihydroorotate + Quinone <=> Orotate + Hydroquinone (R01868, EC 1.3.5.2). Catalysed by dihydroorotate dehydrogenase: HV822_00995.
5. Orotate + 5-Phospho-alpha-D-ribose 1-diphosphate <=> Orotidine 5'-phosphate. Orotidine 5'-phosphate + Diphosphate <=> Orotate + 5-Phospho-alpha-D-ribose 1-diphosphate (R01870, EC 2.4.2.10). Catalysed by orotate phosphoribosyltransferase: pyrE (HV822_09290).
6. Orotidine 5'-phosphate <=> UMP. Orotidine 5'-phosphate <=> UMP + CO2 (R00965, EC 4.1.1.23). Catalysed by orotidine-5'-phosphate decarboxylase: pyrF (HV822_02615).

[Reaction sequence 66 (genes listed for only part of it)]
1. L-Leucine <=> 4-Methyl-2-oxopentanoate. L-Leucine + 2-Oxoglutarate <=> 4-Methyl-2-oxopentanoate + L-Glutamate (R01090, EC 2.6.1.42). Catalysed by branched-chain amino acid aminotransferase: HV822_13655.
2. 4-Methyl-2-oxopentanoate + Enzyme N6-(lipoyl)lysine => [Dihydrolipoyllysine-residue (2-methylpropanoyl)transferase] S-(3-methylbutanoyl)dihydrolipoyllysine. Reaction R07601 then R07602. No gene is listed for this step.
3. [Dihydrolipoyllysine-residue (2-methylpropanoyl)transferase] S-(3-methylbutanoyl)dihydrolipoyllysine <=> 3-Methylbutanoyl-CoA + Enzyme N6-(dihydrolipoyl)lysine. Reaction R04097. No gene is listed for this step.
4. Enzyme N6-(dihydrolipoyl)lysine <=> Enzyme N6-(lipoyl)lysine. Reaction R07618 (lpdA), as in step 6 of reaction sequence 5.
5. From the product of step 3: 3-Methylbutanoyl-CoA <=> 3-Methylcrotonyl-CoA. 3-Methylbutanoyl-CoA + FAD <=> 3-Methylcrotonyl-CoA + FADH2 (R04095, EC 1.3.8.4, 1.3.8.7). Catalysed by acyl-CoA dehydrogenase: HV822_00310, HV822_06305, HV822_08730, HV822_11030, HV822_15505; isovaleryl-CoA dehydrogenase: HV822_08200.
6. 3-Methylcrotonyl-CoA <=> 3-Methylglutaconyl-CoA. ATP + 3-Methylcrotonyl-CoA + HCO3- <=> ADP + Orthophosphate + 3-Methylglutaconyl-CoA (R04138, EC 6.4.1.4). Catalysed by 3-methylcrotonyl-CoA carboxylase alpha subunit: HV822_08185; 3-methylcrotonyl-CoA carboxylase beta subunit: HV822_08195.
7. 3-Methylglutaconyl-CoA <=> (S)-3-Hydroxy-3-methylglutaryl-CoA. (S)-3-Hydroxy-3-methylglutaryl-CoA <=> 3-Methylglutaconyl-CoA + H2O (R02085, EC 4.2.1.18). Catalysed by methylglutaconyl-CoA hydratase: HV822_08190.
8. (S)-3-Hydroxy-3-methylglutaryl-CoA <=> Acetoacetate. (S)-3-Hydroxy-3-methylglutaryl-CoA <=> Acetyl-CoA + Acetoacetate (R01360, EC 4.1.3.4). Catalysed by hydroxymethylglutaryl-CoA lyase: HV822_08180.

[Reaction sequence 67 (genes listed for only part of it)]
1. L-Glutamate <=> N-Acetyl-L-glutamate. Acetyl-CoA + L-Glutamate <=> CoA + N-Acetyl-L-glutamate (R00259, EC 2.3.1.1). Catalysed by glutamate N-acetyltransferase / amino-acid N-acetyltransferase: argJ (HV822_04695); amino-acid N-acetyltransferase: argA (HV822_05650).
2. N-Acetyl-L-glutamate <=> N-Acetyl-L-glutamate 5-phosphate. ATP + N-Acetyl-L-glutamate <=> ADP + N-Acetyl-L-glutamate 5-phosphate (R02649, EC 2.7.2.8). Catalysed by acetylglutamate kinase: argB (HV822_09305).
3. N-Acetyl-L-glutamate 5-phosphate <=> N-Acetyl-L-glutamate 5-semialdehyde. N-Acetyl-L-glutamate 5-semialdehyde + Orthophosphate + NADP+ <=> N-Acetyl-L-glutamate 5-phosphate + NADPH + H+ (R03443, EC 1.2.1.38). Catalysed by N-acetyl-gamma-glutamyl-phosphate reductase: argC (HV822_06630).
4. N-Acetyl-L-glutamate 5-semialdehyde <=> N-Acetylornithine. Reaction R02283. No gene is listed for this step.
5. N-Acetylornithine + Carbamoyl phosphate <=> N-Acetyl-L-citrulline. Reaction R07245. No gene is listed for this step.
6. N-Acetyl-L-citrulline <=> L-Citrulline. N-Acetyl-L-citrulline + H2O <=> Acetate + L-Citrulline (R09107, EC 3.5.1.16). Catalysed by acetylornithine deacetylase: argE (HV822_05645).
7. L-Citrulline + L-Aspartate <=> N-(L-Arginino)succinate. Reaction R01954 (HV822_00570), as in step 2 of reaction sequence 51.
8. N-(L-Arginino)succinate <=> L-Arginine + Fumarate. Reaction R01086 (argH), as in step 3 of reaction sequence 51.

[Reaction sequence 68 (genes listed for only part of it)]
1. GTP <=> Formamidopyrimidine nucleoside triphosphate. Reaction R00428 (folE, folE2), as in step 1 of reaction sequence 3.
2. Formamidopyrimidine nucleoside triphosphate <=> 2,5-Diaminopyrimidine nucleoside triphosphate. Reaction R05046 (folE, folE2), as in step 2 of reaction sequence 3.
3. 2,5-Diaminopyrimidine nucleoside triphosphate <=> 2,5-Diamino-6-(5'-triphosphoryl-3',4'-trihydroxy-2'-oxopentyl)-amino-4-oxopyrimidine. Reaction R05048 (folE, folE2), as in step 3 of reaction sequence 3.
4. 2,5-Diamino-6-(5'-triphosphoryl-3',4'-trihydroxy-2'-oxopentyl)-amino-4-oxopyrimidine <=> 7,8-Dihydroneopterin 3'-triphosphate. Reaction R04639 (folE, folE2), as in step 4 of reaction sequence 3.
5. 7,8-Dihydroneopterin 3'-triphosphate <=> 6-Carboxy-5,6,7,8-tetrahydropterin. Reaction R09959. No gene is listed for this step.
6. 6-Carboxy-5,6,7,8-tetrahydropterin <=> 7-Carboxy-7-carbaguanine. Reaction R10002. No gene is listed for this step.
7. 7-Carboxy-7-carbaguanine <=> 7-Cyano-7-carbaguanine. 2 ATP + Ammonia + 7-Carboxy-7-carbaguanine <=> 2 AMP + 2 Diphosphate + 7-Cyano-7-carbaguanine (R09978, EC 6.3.4.20). Catalysed by 7-cyano-7-deazaguanine synthase: queC (HV822_03715).
8. 7-Cyano-7-carbaguanine <=> 7-Aminomethyl-7-carbaguanine. 7-Aminomethyl-7-carbaguanine + 2 NADP+ <=> 7-Cyano-7-carbaguanine + 2 NADPH + 2 H+ (R07605, EC 1.7.1.13). Catalysed by 7-cyano-7-deazaguanine reductase: queF (HV822_16745).

[Reaction sequence 69 (genes listed for only part of it)]
1. L-Glutamate <=> N-Acetyl-L-glutamate. Reaction R00259 (argJ, argA), as in step 1 of reaction sequence 67.
2. N-Acetyl-L-glutamate <=> N-Acetyl-L-glutamate 5-phosphate. Reaction R02649 (argB), as in step 2 of reaction sequence 67.
3. N-Acetyl-L-glutamate 5-phosphate <=> N-Acetyl-L-glutamate 5-semialdehyde. Reaction R03443 (argC), as in step 3 of reaction sequence 67.
4. N-Acetyl-L-glutamate 5-semialdehyde <=> N-Acetylornithine. Reaction R02283. No gene is listed for this step.
5. N-Acetylornithine <=> L-Ornithine. N-Acetylornithine + H2O <=> Acetate + L-Ornithine (R00669, EC 3.5.1.16). Catalysed by acetylornithine deacetylase: argE. Alternatively: N-Acetylornithine + L-Glutamate <=> L-Ornithine + N-Acetyl-L-glutamate (R02282, EC 2.3.1.35). Catalysed by glutamate N-acetyltransferase / amino-acid N-acetyltransferase: argJ.

[Reaction sequence 70 (genes listed for only part of it)]
1. Acetyl-CoA + Oxaloacetate <=> Citrate. Reaction R00351 (gltA, prpC), as in step 1 of reaction sequence 5.
2. Citrate <=> cis-Aconitate. Reaction R01325 (acnB, acnA), as in step 2 of reaction sequence 5.
3. cis-Aconitate <=> Isocitrate. Reaction R01900 (acnB, acnA), as in step 2 of reaction sequence 5.
4. Isocitrate <=> Glyoxylate. Isocitrate <=> Succinate + Glyoxylate (R00479, EC 4.1.3.1). Catalysed by isocitrate/methylisocitrate lyase: HV822_17370.
5. Acetyl-CoA + Glyoxylate <=> (S)-Malate. (S)-Malate + CoA <=> Acetyl-CoA + H2O + Glyoxylate (R00472, EC 2.3.3.9). Catalysed by malate synthase: HV822_05925.
6. (S)-Malate <=> Oxaloacetate. Reaction R00342. No gene is listed for this step.

[Reaction sequence 71 (genes listed for only part of it)]
1. Sedoheptulose 7-phosphate <=> D-glycero-beta-D-manno-Heptose 7-phosphate (R05645, EC 5.3.1.28). Catalysed by D-sedoheptulose 7-phosphate isomerase: HV822_04815.
2. D-glycero-beta-D-manno-Heptose 7-phosphate <=> D-glycero-beta-D-manno-Heptose 1,7-bisphosphate. ATP + D-glycero-beta-D-manno-Heptose 7-phosphate <=> ADP + D-glycero-beta-D-manno-Heptose 1,7-bisphosphate (R05646, EC 2.7.1.167). Catalysed by D-beta-D-heptose 7-phosphate kinase / D-beta-D-heptose 1-phosphate adenosyltransferase: hldE (HV822_13760).
3. D-glycero-beta-D-manno-Heptose 1,7-bisphosphate <=> D-glycero-beta-D-manno-Heptose 1-phosphate. D-glycero-beta-D-manno-Heptose 1,7-bisphosphate + H2O <=> D-glycero-beta-D-manno-Heptose 1-phosphate + Orthophosphate (R05647, EC 3.1.3.82). Catalysed by D-glycero-D-manno-heptose 1,7-bisphosphate phosphatase: gmhB (HV822_08515).
4. D-glycero-beta-D-manno-Heptose 1-phosphate <=> ADP-D-glycero-beta-D-manno-heptose. ATP + D-glycero-beta-D-manno-Heptose 1-phosphate <=> Diphosphate + ADP-D-glycero-beta-D-manno-heptose (R05644, EC 2.7.7.70). Catalysed by D-beta-D-heptose 7-phosphate kinase / D-beta-D-heptose 1-phosphate adenosyltransferase: hldE.
5. ADP-D-glycero-beta-D-manno-heptose <=> ADP-L-glycero-beta-D-manno-heptose. Reaction R05176. No gene is listed for this step.

[Reaction sequence 72 (genes listed for only part of it)]
1. L-Valine <=> 3-Methyl-2-oxobutanoic acid. Reaction R01214 (HV822_13655), as in step 5 of reaction sequence 6.
2. 3-Methyl-2-oxobutanoic acid <=> 2-Dehydropantoate. 5,10-Methylenetetrahydrofolate + 3-Methyl-2-oxobutanoic acid + H2O <=> Tetrahydrofolate + 2-Dehydropantoate (R01226, EC 2.1.2.11). Catalysed by 3-methyl-2-oxobutanoate hydroxymethyltransferase: panB (HV822_11760).
3. 2-Dehydropantoate <=> (R)-Pantoate. (R)-Pantoate + NADP+ <=> 2-Dehydropantoate + NADPH + H+ (R02472, EC 1.1.1.169). Catalysed by 2-dehydropantoate 2-reductase: HV822_00900, HV822_04165.
4. New starting compound: L-Aspartate <=> beta-Alanine. Reaction R00489. No gene is listed for this step.
5. (R)-Pantoate + beta-Alanine <=> Pantothenate. ATP + (R)-Pantoate + beta-Alanine <=> AMP + Diphosphate + Pantothenate (R02473, EC 6.3.2.1). Catalysed by pantoate--beta-alanine ligase: panC (HV822_11755).

[Reaction sequence 73 (genes listed for only part of it)]
1. Xanthine <=> Urate. Reaction R02103 (xdhA, xdhB), as in step 7 of reaction sequence 24.
2. Urate <=> 5-Hydroxyisourate. Reaction R02106 or R09514. No gene is listed for this step.
3. 5-Hydroxyisourate <=> 5-Hydroxy-2-oxo-4-ureido-2,5-dihydro-1H-imidazole-5-carboxylate. 5-Hydroxyisourate + H2O <=> 5-Hydroxy-2-oxo-4-ureido-2,5-dihydro-1H-imidazole-5-carboxylate (R06601, EC 3.5.2.17). Catalysed by 5-hydroxyisourate hydrolase: uraH (HV822_08275).
4. 5-Hydroxy-2-oxo-4-ureido-2,5-dihydro-1H-imidazole-5-carboxylate <=> (S)-Allantoin. 5-Hydroxy-2-oxo-4-ureido-2,5-dihydro-1H-imidazole-5-carboxylate <=> (S)-Allantoin + CO2 (R06604, EC 4.1.1.97). Catalysed by 2-oxo-4-hydroxy-4-carboxy-5-ureidoimidazoline decarboxylase: uraD (HV822_08280).
5. (S)-Allantoin <=> Allantoate. (S)-Allantoin + H2O <=> Allantoate (R02425, EC 3.5.2.5). Catalysed by allantoinase: puuE (HV822_09220).
6. Allantoate <=> Urea. Reaction R02422. No gene is listed for this step.

[Reaction sequence 74]
1. Chorismate <=> Prephenate. Reaction R01715 (pheA), as in step 1 of reaction sequence 46.
2. Prephenate <=> 3-(4-Hydroxyphenyl)pyruvate. Prephenate + NAD+ <=> 3-(4-Hydroxyphenyl)pyruvate + CO2 + NADH + H+ (R01728, EC 1.3.1.12). Catalysed by cyclohexadieny/prephenate dehydrogenase / 3-phosphoshikimate 1-carboxyvinyltransferase: HV822_02645.
3. 3-(4-Hydroxyphenyl)pyruvate <=> L-Tyrosine. L-Tyrosine + 2-Oxoglutarate <=> 3-(4-Hydroxyphenyl)pyruvate + L-Glutamate (R00734, EC 2.6.1.57, 2.6.1.9). Catalysed by histidinol-phosphate aminotransferase: hisC; aromatic-amino-acid transaminase: HV822_01445.

[Reaction sequence 75 (genes listed for only part of it)]
1. L-Glutamate <=> 4-Aminobutanoate. Reaction R00261. No gene is listed for this step.
2. 4-Aminobutanoate <=> Succinate semialdehyde. 4-Aminobutanoate + 2-Oxoglutarate <=> Succinate semialdehyde + L-Glutamate (R01648, EC 2.6.1.19). Catalysed by 4-aminobutyrate aminotransferase: HV822_13135; 5-aminovalerate/4-aminobutyrate aminotransferase: gabT.
3. Succinate semialdehyde <=> Succinate. Succinate semialdehyde + NAD+ + H2O <=> Succinate + NADH + H+ (R00713, EC 1.2.1.16). Catalysed by succinate-semialdehyde dehydrogenase / glutarate-semialdehyde dehydrogenase: gabD, HV822_13125. Alternatively: Succinate semialdehyde + NADP+ + H2O <=> Succinate + NADPH + H+ (R00714, EC 1.2.1.16, 1.2.1.79). Catalysed by succinate-semialdehyde dehydrogenase / glutarate-semialdehyde dehydrogenase: gabD, HV822_13125.

[Reaction sequence 76]
1. Dimethylallyl diphosphate + Isopentenyl diphosphate <=> Geranyl diphosphate. Dimethylallyl diphosphate + Isopentenyl diphosphate <=> Diphosphate + Geranyl diphosphate (R01658, EC 2.5.1.1). Catalysed by geranylgeranyl diphosphate synthase, type II: HV822_06690.

The pathway described above: Metabolic pathways - Halopseudomonas maritima
KEGG pathway harr01100
